Sulfur metabolism - Mannheimia haemolytica D174
KEGG pathway mhao00920
Organism: Mannheimia haemolytica D174 (Prokaryotes > Bacteria > other Gammaproteobacteria > Mannheimia)
Projected from a reference pathway through KEGG orthologs, so not all of it need apply to this organism.
Class: Metabolism > Energy metabolism

[Cysteine biosynthesis, serine => cysteine (module M00021, complete in this genome)]
(1) L-Serine => O-Acetyl-L-serine. L-Serine + Acetyl-CoA <=> O-Acetyl-L-serine + CoA (R00586, EC 2.3.1.30). Catalysed by serine O-acetyltransferase: J451_06125.
(2) O-Acetyl-L-serine + Hydrogen sulfide => L-Cysteine. O-Acetyl-L-serine + Hydrogen sulfide <=> L-Cysteine + Acetate (R00897, EC 2.5.1.47). Catalysed by cysteine synthase: J451_04170.

[Further reactions]
  Sulfite <=> Hydrogen sulfide. Hydrogen sulfide + 3 NADP+ + 3 H2O <=> Sulfite + 3 NADPH + 3 H+ (R00858, EC 1.8.1.2). Catalysed by sulfite reductase (NADPH) flavoprotein alpha-component: J451_07360.
  3'-Phosphoadenylyl sulfate => Adenylyl sulfate. 3'-Phosphoadenylyl sulfate + H2O <=> Adenylyl sulfate + Orthophosphate (R00508, EC 3.1.3.7). Catalysed by 3'(2'), 5'-bisphosphate nucleotidase: J451_05940.
  O-Succinyl-L-homoserine + Hydrogen sulfide => Succinate + L-Homocysteine. O-Succinyl-L-homoserine + Hydrogen sulfide <=> L-Homocysteine + Succinate (R01288, EC 2.5.1.48). Catalysed by cystathionine gamma-synthase: J451_02000.
  Thiosulfate => Sulfite. Thiosulfate + Cyanide ion <=> Sulfite + Thiocyanate (R01931, EC 2.8.1.1). Catalysed by thiosulfate sulfurtransferase: J451_04820.
  Tetrathionate => Thiosulfate. Tetrathionate + 2 e- <=> 2 Thiosulfate (R10150). Catalysed by tetrathionate reductase subunit A: J451_11625; tetrathionate reductase subunit B: J451_11635; tetrathionate reductase subunit C: J451_11630.
  L-Homoserine => O-Succinyl-L-homoserine. Succinyl-CoA + L-Homoserine <=> CoA + O-Succinyl-L-homoserine (R01777, EC 2.3.1.46). Catalysed by homoserine O-acetyltransferase/O-succinyltransferase: J451_02820.

[Modules complete in this genome]
  Cysteine biosynthesis, serine => cysteine (M00021)
